One subsystem of 28116.7 (emmamglass/PATHGENN), a genome-scale metabolic model of Bacteroides ovatus: 10 reactions and 20 genes.
The model file names no subsystems; reactions are grouped by the subsystem or pathway that their identifiers have in BiGG, VMH, KEGG or MetaCyc, so a group may be only a fragment of its pathway.
Gene identifiers with a prefix, such as bxy:BXY_32880, appear to be sequence matches in KEGG and can belong to other species.

1. Phosphoglycolate Phosphatase, Glyoxysomal, EC 3.1.3.18
   2-Phosphoglycolate + H2O => Glycolate + Phosphate  (cytosol)
   Genes: bxy:BXY_32880 or boa:Bovatus_04547 or bvu:BVU_3405

2. (S)-2-Hydroxy-Acid Oxidase, EC 1.1.3.15
   O2 + Glycolate => H2O2 + Glyoxalate  (cytosol)
   Genes: dml:Dmul_17490 or dms:E8L03_10965

3. Glycolate dehydrogenase (NAD), EC 1.1.1.26, 1.1.1.29, 1.1.99.14
   NAD + Glycolate <=> NADH + Glyoxalate + H+  (cytosol)
   Genes: boa:Bovatus_03407 or boa:Bovatus_00457

4. 2-Keto-4-Hydroxyglutaric Aldolase, EC 4.1.3.16, 4.1.3.42
   4-Hydroxy-2-oxoglutarate <=> Pyruvate + Glyoxalate  (cytosol)
   Genes: bxy:BXY_00570

5. (2S)-ethylmalonyl-CoA epimerase, EC 5.1.99.1
   Ethylmalonyl-CoA <=> (2R)-ethylmalonyl-CoA  (cytosol)
   Genes: bth:BT_1685 or tfr:BR63_06375

6. Formyltetrahydrofolate Hydrolase, EC 3.5.1.10
   H2O + 10-Formyltetrahydrofolate <=> Formate + H+ + Tetrahydrofolate  (cytosol)
   Genes: boa:Bovatus_01415

7. Nad+ Oxidoreductase, EC 1.17.1.9, 1.2.1.2
   NAD + Formate => NADH + CO2  (cytosol)
   Genes: hdn:Hden_2464 or tos:Theos_1375

8. Aminomethyltransferase, EC 1.4.4.2, 1.8.1.4, 2.1.2.10
   NAD + Glycine + Tetrahydrofolate <=> NADH + CO2 + NH3 + 5-10-Methylenetetrahydrofolate  (cytosol)
   Genes: bxy:BXY_36950 or boa:Bovatus_02671 or boa:Bovatus_00154 or boa:Bovatus_03272 or boa:Bovatus_00517

9. CAT, EC 1.11.1.21, 1.11.1.6
   2 H2O2 => 2 H2O + O2  (cytosol)
   Genes: boa:Bovatus_02026

10. 1,2-Ethanediol:Nad+ Oxidoreductase, EC 1.1.1.77
   1,2-Ethanediol + NAD <=> NADH + H+ + Glycolaldehyde  (cytosol)
   Genes: bxy:BXY_48200

Genes: bxy:BXY_32880, boa:Bovatus_04547, bvu:BVU_3405, bth:BT_1685, tfr:BR63_06375, dml:Dmul_17490, dms:E8L03_10965, bxy:BXY_36950, boa:Bovatus_02671, boa:Bovatus_00154, boa:Bovatus_03272, boa:Bovatus_00517, hdn:Hden_2464, tos:Theos_1375, boa:Bovatus_01415, boa:Bovatus_02026, boa:Bovatus_03407, boa:Bovatus_00457, bxy:BXY_00570, bxy:BXY_48200

Subsystem: Glyoxylate and dicarboxylate metabolism